L-tyrosine degradation V (Stickland reaction) in Nostoc punctiforme
Subsystem of Nostoc-punctiforme (paromita98/RECONSTRUCTION-OF-GENOME-SCALE-METABOLIC-MODEL), a genome-scale metabolic model of Nostoc punctiforme. It holds 12 reactions and 2 genes.

1. L-Tryptophan:2-oxoglutarate aminotransferase (rxn00483_c0), EC 2.6.1.1, 2.6.1.57, 2.6.1.27
   2-Oxoglutarate + L-Tryptophan ⇌ L-Glutamate + Indolepyruvate  (cytosol)
   Genes: NC_010628_1_241149_239992

2. 5-Hydroxy-L-tryptophan:2-oxoglutarate aminotransferase (rxn01947_c0), EC 2.6.1.1, 2.6.1.57, 2.6.1.27
   2-Oxoglutarate + 5-Hydroxy-L-tryptophan ⇌ L-Glutamate + 5-Hydroxyindolepyruvate  (cytosol)
   Genes: NC_010628_1_241149_239992

3. Indolelactate:NAD+ oxidoreductase (rxn01447_c0), EC 1.1.1.110, 1.1.1.222
   NAD + Indolelactate ⇌ H+ + NADH + Indolepyruvate  (cytosol)
   Genes: NC_010628_1_3142338_3143318

4. Phenyllactate:NAD+ oxidoreductase (rxn00997_c0), EC 1.1.1.110, 1.1.1.222
   NAD + PLCT ⇌ H+ + NADH + Phenylpyruvate  (cytosol)
   Genes: NC_010628_1_3142338_3143318

5. Phenyllactate:NADP+ oxidoreductase (rxn00998_c0), EC 1.1.1.110, 1.1.1.222
   NADP + PLCT ⇌ H+ + NADPH + Phenylpyruvate  (cytosol)
   Genes: NC_010628_1_3142338_3143318

6. 4-hydroxyphenyllactate:NAD+ oxidoreductase (rxn02392_c0), EC 1.1.1.110, 1.1.1.222
   NAD + HPL ⇌ H+ + NADH + p-hydroxyphenylpyruvate  (cytosol)
   Genes: NC_010628_1_3142338_3143318

7. (R)-3-(4-hydroxyphenyl)lactate:NAD+ 2-oxidoreductase (rxn02393_c0), EC 1.1.1.110, 1.1.1.222
   NAD + (R)-3-(4-Hydroxyphenyl)lactate ⇌ H+ + NADH + p-hydroxyphenylpyruvate  (cytosol)
   Genes: NC_010628_1_3142338_3143318

8. 4-Hydroxyphenyllactate:NADP+ oxidoreductase (rxn02394_c0), EC 1.1.1.110, 1.1.1.222
   NADP + HPL ⇌ H+ + NADPH + p-hydroxyphenylpyruvate  (cytosol)
   Genes: NC_010628_1_3142338_3143318

9. (R)-3-(4-hydroxyphenyl)lactate:NADP+ 2-oxidoreductase (rxn02395_c0), EC 1.1.1.110, 1.1.1.222
   NADP + (R)-3-(4-Hydroxyphenyl)lactate ⇌ H+ + NADPH + p-hydroxyphenylpyruvate  (cytosol)
   Genes: NC_010628_1_3142338_3143318

10. (E)-cinnamoyl-CoA:(R)-phenyllactate CoA-transferase (rxn07603_c0), EC 2.8.3.17
   H+ + PLCT + Cinnamoyl-CoA → (E)-Cinnamate + (R)-Phenyllactyl-CoA  (cytosol)

11. 3-(aryl)acryloyl-CoA:(R)-3-(aryl)lactate CoA-transferase (rxn43343_c0), EC 2.8.3.17
   Indolelactate + (E)-3-(indol-3-yl)acryloyl-CoA ⇌ (R)-3-(indol-3-yl)lactoyl-CoA + (2E)-3-(1H-indol-3-yl)prop-2-enoate  (cytosol)

12. 3-(aryl)acryloyl-CoA:(R)-3-(aryl)lactate CoA-transferase (rxn46948_c0), EC 2.8.3.17
   4-Coumaroyl-CoA + (R)-3-(4-Hydroxyphenyl)lactate ⇌ 4-Coumarate + (2R)-2-hydroxy-3-(4-hydroxyphenyl)propanoyl-CoA  (cytosol)

Genes: NC_010628_1_241149_239992, NC_010628_1_3142338_3143318